Halo_GEM_v2 (Halo-GEM): Glycerophospholipid Metabolism (part 2 of 2)
Organism: an organism that the file does not name
177 reactions and 19 genes.

91. Lysophospholipase L1 (2-acylglycerophosphoethanolamine, n-C14:0) (periplasm) (LPLIPAL1E140pp)
   H2O + 1-Acyl-sn-glycero-3-phosphoethanolamine (n-C14:0) -> Sn-Glycero-3-phosphoethanolamine + H+ + Tetradecanoate (n-C14:0)  (periplasm)
   Genes: TD01GL002597

92. Phospholipase A2 (phosphatidylethanolamine, n-C18:1) (periplasm) (PLIPA2E181pp)
   H2O + Phosphatidylethanolamine (dioctadec-11-enoyl, n-C18:1) -> 1-Acyl-sn-glycero-3-phosphoethanolamine (n-C18:1) + Octadecenoate (n-C18:1) + H+  (periplasm)
   Genes: TD01GL001207

93. Lysophospholipase L1 (2-acylglycerophosphoethanolamine, n-C18:1) (periplasm) (LPLIPAL1E181pp)
   1-Acyl-sn-glycero-3-phosphoethanolamine (n-C18:1) + H2O -> Sn-Glycero-3-phosphoethanolamine + Octadecenoate (n-C18:1) + H+  (periplasm)
   Genes: TD01GL002597

94. Phospholipase A2 (phosphatidylethanolamine, n-C16:1) (periplasm) (PLIPA2E161pp)
   H2O + Phosphatidylethanolamine (dihexadec-9enoyl, n-C16:1) -> 1-Acyl-sn-glycero-3-phosphoethanolamine (n-C16:1) + H+ + Hexadecenoate (n-C16:1)  (periplasm)
   Genes: TD01GL001207

95. Lysophospholipase L1 (2-acylglycerophosphoethanolamine, n-C16:1) (periplasm) (LPLIPAL1E161pp)
   1-Acyl-sn-glycero-3-phosphoethanolamine (n-C16:1) + H2O -> Sn-Glycero-3-phosphoethanolamine + H+ + Hexadecenoate (n-C16:1)  (periplasm)
   Genes: TD01GL002597

96. Phospholipase A1 (phosphatidylethanolamine, n-C14:0) (periplasm) (PLIPA1E140pp)
   H2O + Phosphatidylethanolamine (ditetradecanoyl, n-C14:0) -> 2-Acyl-sn-glycero-3-phosphoethanolamine (n-C14:0) + H+ + Tetradecanoate (n-C14:0)  (periplasm)
   Genes: TD01GL001207

97. Phospholipase A1 (phosphatidate, n-C14:1) (periplasm) (PLIPA1A141pp), EC 3.1.1.32
   H2O + 1,2-ditetradec-7-enoyl-sn-glycerol 3-phosphate -> 2-tetradec-7-enoyl-sn-glycerol 3-phosphate + Tetradecenoate (n-C14:1)  (periplasm)
   Genes: TD01GL001207

98. Phospholipase A1 (phosphatidylethanolamine, n-C14:1) (periplasm) (PLIPA1E141pp)
   H2O + Phosphatidylethanolamine (ditetradec-7-enoyl, n-C14:1) -> 2-Acyl-sn-glycero-3-phosphoethanolamine (n-C14:1) + H+ + Tetradecenoate (n-C14:1)  (periplasm)
   Genes: TD01GL001207

99. Phospholipase A1 (phosphatidylethanolamine, n-C18:1) (periplasm) (PLIPA1E181pp)
   H2O + Phosphatidylethanolamine (dioctadec-11-enoyl, n-C18:1) -> 2-Acyl-sn-glycero-3-phosphoethanolamine (n-C18:1) + Octadecenoate (n-C18:1) + H+  (periplasm)
   Genes: TD01GL001207

100. Phospholipase A2 (phosphatidate, n-C16:1) (periplasm) (PLIPA2A161pp)
   H2O + 1,2-dihexadec-9-enoyl-sn-glycerol 3-phosphate -> 1-hexadec-9-enoyl-sn-glycerol 3-phosphate + H+ + Hexadecenoate (n-C16:1)  (periplasm)
   Genes: TD01GL001207

101. Lysophospholipase L1 (2-acylglycerophosphotidate, n-C16:1) (periplasm) (LPLIPAL1A161pp)
   1-hexadec-9-enoyl-sn-glycerol 3-phosphate + H2O -> Glycerol 3-phosphate + H+ + Hexadecenoate (n-C16:1)  (periplasm)
   Genes: TD01GL002597

102. Phospholipase A2 (phosphatidate, n-C14:0) (periplasm) (PLIPA2A140pp), EC 3.1.1.4
   H2O + 1,2-ditetradecanoyl-sn-glycerol 3-phosphate -> 1-tetradecanoyl-sn-glycerol 3-phosphate + H+ + Tetradecanoate (n-C14:0)  (periplasm)
   Genes: TD01GL001207

103. Lysophospholipase L1 (2-acylglycerophosphotidate, n-C14:0) (periplasm) (LPLIPAL1A140pp), EC 3.1.1.5
   H2O + 1-tetradecanoyl-sn-glycerol 3-phosphate -> Glycerol 3-phosphate + H+ + Tetradecanoate (n-C14:0)  (periplasm)
   Genes: TD01GL002597

104. Phospholipase A1 (phosphatidate, n-C18:1) (periplasm) (PLIPA1A181pp)
   H2O + 1,2-dioctadec-11-enoyl-sn-glycerol 3-phosphate -> 2-octadec-11-enoyl-sn-glycerol 3-phosphate + Octadecenoate (n-C18:1)  (periplasm)
   Genes: TD01GL001207

105. Phospholipase A1 (phosphatidate, n-C14:0) (periplasm) (PLIPA1A140pp), EC 3.1.1.32
   H2O + 1,2-ditetradecanoyl-sn-glycerol 3-phosphate -> 2-tetradecanoyl-sn-glycerol 3-phosphate + Tetradecanoate (n-C14:0)  (periplasm)
   Genes: TD01GL001207

106. Phospholipase A1 (phosphatidylethanolamine, n-C12:0) (periplasm) (PLIPA1E120pp)
   H2O + Phosphatidylethanolamine (didodecanoyl, n-C12:0) -> 2-Acyl-sn-glycero-3-phosphoethanolamine (n-C12:0) + H+ + Dodecanoate (n-C12:0)  (periplasm)
   Genes: TD01GL001207

107. Phospholipase A1 (phosphatidylethanolamine, n-C16:0) (periplasm) (PLIPA1E160pp), EC 3.1.1.32
   Phosphatidylethanolamine (dihexadecanoyl, n-C16:0) + H2O -> 2-Acyl-sn-glycero-3-phosphoethanolamine (n-C16:0) + Hexadecanoate (n-C16:0) + H+  (periplasm)
   Genes: TD01GL001207

108. Phospholipase A2 (phosphatidate, n-C18:1) (periplasm) (PLIPA2A181pp)
   H2O + 1,2-dioctadec-11-enoyl-sn-glycerol 3-phosphate -> 1-octadec-11-enoyl-sn-glycerol 3-phosphate + Octadecenoate (n-C18:1) + H+  (periplasm)
   Genes: TD01GL001207

109. Lysophospholipase L1 (2-acylglycerophosphotidate, n-C18:1) (periplasm) (LPLIPAL1A181pp)
   1-octadec-11-enoyl-sn-glycerol 3-phosphate + H2O -> Glycerol 3-phosphate + Octadecenoate (n-C18:1) + H+  (periplasm)
   Genes: TD01GL002597

110. Phospholipase A1 (phosphatidate, n-C18:0) (periplasm) (PLIPA1A180pp), EC 3.1.1.32
   H2O + 1,2-dioctadecanoyl-sn-glycerol 3-phosphate -> 2-octadecanoyl-sn-glycerol 3-phosphate + Octadecanoate (n-C18:0)  (periplasm)
   Genes: TD01GL001207

111. Phospholipase A2 (phosphatidate, n-C12:0) (periplasm) (PLIPA2A120pp), EC 3.1.1.4
   H2O + 1,2-didodecanoyl-sn-glycerol 3-phosphate -> 1-dodecanoyl-sn-glycerol 3-phosphate + H+ + Dodecanoate (n-C12:0)  (periplasm)
   Genes: TD01GL001207

112. Lysophospholipase L1 (2-acylglycerophosphotidate, n-C12:0) (periplasm) (LPLIPAL1A120pp), EC 3.1.1.5
   H2O + 1-dodecanoyl-sn-glycerol 3-phosphate -> Glycerol 3-phosphate + H+ + Dodecanoate (n-C12:0)  (periplasm)
   Genes: TD01GL002597

113. Phospholipase A2 (phosphatidylethanolamine, n-C14:1) (periplasm) (PLIPA2E141pp)
   H2O + Phosphatidylethanolamine (ditetradec-7-enoyl, n-C14:1) -> 1-Acyl-sn-glycero-3-phosphoethanolamine (n-C14:1) + H+ + Tetradecenoate (n-C14:1)  (periplasm)
   Genes: TD01GL001207

114. Lysophospholipase L1 (2-acylglycerophosphoethanolamine, n-C14:1) (periplasm) (LPLIPAL1E141pp)
   1-Acyl-sn-glycero-3-phosphoethanolamine (n-C14:1) + H2O -> Sn-Glycero-3-phosphoethanolamine + H+ + Tetradecenoate (n-C14:1)  (periplasm)
   Genes: TD01GL002597

115. Phospholipase A1 (phosphatidate, n-C12:0) (periplasm) (PLIPA1A120pp), EC 3.1.1.32
   H2O + 1,2-didodecanoyl-sn-glycerol 3-phosphate -> 2-dodecanoyl-sn-glycerol 3-phosphate + Dodecanoate (n-C12:0)  (periplasm)
   Genes: TD01GL001207

116. Phospholipase A2 (phosphatidate, n-C14:1) (periplasm) (PLIPA2A141pp), EC 3.1.1.4
   H2O + 1,2-ditetradec-7-enoyl-sn-glycerol 3-phosphate -> 1-tetradec-7-enoyl-sn-glycerol 3-phosphate + H+ + Tetradecenoate (n-C14:1)  (periplasm)
   Genes: TD01GL001207

117. Lysophospholipase L1 (2-acylglycerophosphotidate, n-C14:1) (periplasm) (LPLIPAL1A141pp), EC 3.1.1.5
   1-tetradec-7-enoyl-sn-glycerol 3-phosphate + H2O -> Glycerol 3-phosphate + H+ + Tetradecenoate (n-C14:1)  (periplasm)
   Genes: TD01GL002597

118. Phospholipase A1 (phosphatidate, n-C16:1) (periplasm) (PLIPA1A161pp)
   H2O + 1,2-dihexadec-9-enoyl-sn-glycerol 3-phosphate -> 2-hexadec-9-enoyl-sn-glycerol 3-phosphate + Hexadecenoate (n-C16:1)  (periplasm)
   Genes: TD01GL001207

119. Phospholipase A1 (phosphatidylethanolamine, n-C16:1) (periplasm) (PLIPA1E161pp)
   H2O + Phosphatidylethanolamine (dihexadec-9enoyl, n-C16:1) -> 2-Acyl-sn-glycero-3-phosphoethanolamine (n-C16:1) + H+ + Hexadecenoate (n-C16:1)  (periplasm)
   Genes: TD01GL001207

120. Phospholipase A1 (phosphatidylethanolamine, n-C18:0) (periplasm) (PLIPA1E180pp), EC 3.1.1.32
   Phosphatidylethanolamine (dioctadecanoyl, n-C18:0) + H2O -> 2-Acyl-sn-glycero-3-phosphoethanolamine (n-C18:0) + H+ + Octadecanoate (n-C18:0)  (periplasm)
   Genes: TD01GL001207

121. Phospholipase A2 (phosphatidylethanolamine, n-C12:0) (periplasm) (PLIPA2E120pp)
   H2O + Phosphatidylethanolamine (didodecanoyl, n-C12:0) -> 1-Acyl-sn-glycero-3-phosphoethanolamine (n-C12:0) + H+ + Dodecanoate (n-C12:0)  (periplasm)
   Genes: TD01GL001207

122. Lysophospholipase L1 (2-acylglycerophosphoethanolamine, n-C12:0) (periplasm) (LPLIPAL1E120pp)
   H2O + 1-Acyl-sn-glycero-3-phosphoethanolamine (n-C12:0) -> Sn-Glycero-3-phosphoethanolamine + H+ + Dodecanoate (n-C12:0)  (periplasm)
   Genes: TD01GL002597

123. Phospholipase A2 (phosphatidate, n-C16:0) (periplasm) (PLIPA2A160pp), EC 3.1.1.4
   H2O + 1,2-dihexadecanoyl-sn-glycerol 3-phosphate -> 1-hexadecanoyl-sn-glycerol 3-phosphate + Hexadecanoate (n-C16:0) + H+  (periplasm)
   Genes: TD01GL001207

124. Lysophospholipase L1 (2-acylglycerophosphotidate, n-C16:0) (periplasm) (LPLIPAL1A160pp), EC 3.1.1.5
   1-hexadecanoyl-sn-glycerol 3-phosphate + H2O -> Glycerol 3-phosphate + Hexadecanoate (n-C16:0) + H+  (periplasm)
   Genes: TD01GL002597

125. Phospholipase A1 (phosphatidate, n-C16:0) (periplasm) (PLIPA1A160pp), EC 3.1.1.32
   H2O + 1,2-dihexadecanoyl-sn-glycerol 3-phosphate -> 2-hexadecanoyl-sn-glycerol 3-phosphate + Hexadecanoate (n-C16:0)  (periplasm)
   Genes: TD01GL001207

126. Phospholipase A2 (phosphatidylethanolamine, n-C18:0) (periplasm) (PLIPA2E180pp)
   Phosphatidylethanolamine (dioctadecanoyl, n-C18:0) + H2O -> 1-Acyl-sn-glycero-3-phosphoethanolamine (n-C18:0) + H+ + Octadecanoate (n-C18:0)  (periplasm)
   Genes: TD01GL001207

127. Lysophospholipase L1 (2-acylglycerophosphoethanolamine, n-C18:0) (periplasm) (LPLIPAL1E180pp)
   1-Acyl-sn-glycero-3-phosphoethanolamine (n-C18:0) + H2O -> Sn-Glycero-3-phosphoethanolamine + H+ + Octadecanoate (n-C18:0)  (periplasm)
   Genes: TD01GL002597

128. Phospholipase A2 (phosphatidate, n-C18:0) (periplasm) (PLIPA2A180pp), EC 3.1.1.4
   H2O + 1,2-dioctadecanoyl-sn-glycerol 3-phosphate -> 1-octadecanoyl-sn-glycerol 3-phosphate + H+ + Octadecanoate (n-C18:0)  (periplasm)
   Genes: TD01GL001207

129. Lysophospholipase L1 (2-acylglycerophosphotidate, n-C18:0) (periplasm) (LPLIPAL1A180pp), EC 3.1.1.5
   H2O + 1-octadecanoyl-sn-glycerol 3-phosphate -> Glycerol 3-phosphate + H+ + Octadecanoate (n-C18:0)  (periplasm)
   Genes: TD01GL002597

130. Phosphatidylglycerol phosphate phosphatase (periplasm, n-C18:0) (PGPP180pp), EC 3.1.3.27
   Phosphatidylglycerophosphate (dioctadecanoyl, n-C18:0) + H2O -> Phosphatidylglycerol (dioctadecanoyl, n-C18:0) + Phosphate  (periplasm)
   Genes: TD01GL002569

131. Phospholipase A1 (phosphatidylglycerol, n-C18:0) (periplasm) (PLIPA1G180pp)
   Phosphatidylglycerol (dioctadecanoyl, n-C18:0) + H2O -> 2-Acyl-sn-glycero-3-phosphoglycerol (n-C18:0) + H+ + Octadecanoate (n-C18:0)  (periplasm)
   Genes: TD01GL001207

132. Phospholipase A2 (phosphatidylglycerol, n-C18:0) (periplasm) (PLIPA2G180pp)
   Phosphatidylglycerol (dioctadecanoyl, n-C18:0) + H2O -> 1-Acyl-sn-glycero-3-phosphoglycerol (n-C18:0) + H+ + Octadecanoate (n-C18:0)  (periplasm)
   Genes: TD01GL001207

133. Lysophospholipase L1 (2-acylglycerophosphoglycerol, n-C18:0) (periplasm) (LPLIPAL1G180pp)
   H2O + 1-Acyl-sn-glycero-3-phosphoglycerol (n-C18:0) -> Glycerophosphoglycerol + H+ + Octadecanoate (n-C18:0)  (periplasm)
   Genes: TD01GL002597

134. Glycerophosphodiester phosphodiesterase (Glycerophosphoglycerol) (RXN-14073_copy2), EC 3.1.4.46
   H2O + Glycerophosphoglycerol -> Glycerol 3-phosphate + Glycerol + H+  (periplasm)
   Genes: TD01GL002732

135. Cardiolipin synthase (periplasmic, n-C18:0) (CLPNS180pp)
   2 Phosphatidylglycerol (dioctadecanoyl, n-C18:0) <-> Glycerol + Cardiolipin (tetraoctadecanoyl, n-C18:0)  (periplasm)
   Genes: TD01GL003058 or TD01GL001889

136. Cardiolipin synthase (periplasmic, n-C16:0) (CLPNS160pp)
   2 Phosphatidylglycerol (dihexadecanoyl, n-C16:0) <-> Cardiolipin (tetrahexadecanoyl, n-C16:0) + Glycerol  (periplasm)
   Genes: TD01GL003058 or TD01GL001889

137. Cardiolipin synthase (periplasmic, n-C14:0) (CLPNS140pp)
   2 Phosphatidylglycerol (ditetradecanoyl, n-C14:0) <-> Cardiolipin (tetratetradecanoyl, n-C14:0) + Glycerol  (periplasm)
   Genes: TD01GL003058 or TD01GL001889

138. Cardiolipin synthase (periplasmic, n-C12:0) (CLPNS120pp)
   2 Phosphatidylglycerol (didodecanoyl, n-C12:0) <-> Glycerol + Cardiolipin (tetradodecanoyl, n-C12:0)  (periplasm)
   Genes: TD01GL003058 or TD01GL001889

139. Cardiolipin synthase (periplasmic, n-C14:1) (CLPNS141pp)
   2 Phosphatidylglycerol (ditetradec-7-enoyl, n-C14:1) <-> Glycerol + Cardiolipin (tetratetradec-7-enoyl, n-C14:1)  (periplasm)
   Genes: TD01GL003058 or TD01GL001889

140. Cardiolipin synthase (periplasmic, n-C18:1) (CLPNS181pp)
   2 Phosphatidylglycerol (dioctadec-11-enoyl, n-C18:1) <-> Cardiolipin (tetraoctadec-11-enoyl, n-C18:1) + Glycerol  (periplasm)
   Genes: TD01GL003058 or TD01GL001889

141. Cardiolipin synthase (periplasmic, n-C16:1) (CLPNS161pp)
   2 Phosphatidylglycerol (dihexadec-9-enoyl, n-C16:1) <-> Cardiolipin (tetrahexadec-9-enoyl, n-C16:1) + Glycerol  (periplasm)
   Genes: TD01GL003058 or TD01GL001889

142. Phosphatidylglycerol phosphate phosphatase (periplasm, n-C14:1) (PGPP141pp)
   H2O + Phosphatidylglycerophosphate (ditetradec-7-enoyl, n-C14:1) -> Phosphate + Phosphatidylglycerol (ditetradec-7-enoyl, n-C14:1)  (periplasm)
   Genes: TD01GL002569

143. Phospholipase A2 (phosphatidylglycerol, n-C14:1) (periplasm) (PLIPA2G141pp)
   H2O + Phosphatidylglycerol (ditetradec-7-enoyl, n-C14:1) -> 1-Acyl-sn-glycero-3-phosphoglycerol (n-C14:1) + H+ + Tetradecenoate (n-C14:1)  (periplasm)
   Genes: TD01GL001207

144. Lysophospholipase L1 (2-acylglycerophosphoglycerol, n-C14:1) (periplasm) (LPLIPAL1G141pp)
   1-Acyl-sn-glycero-3-phosphoglycerol (n-C14:1) + H2O -> Glycerophosphoglycerol + H+ + Tetradecenoate (n-C14:1)  (periplasm)
   Genes: TD01GL002597

145. Phospholipase A1 (phosphatidylglycerol, n-C14:1) (periplasm) (PLIPA1G141pp)
   H2O + Phosphatidylglycerol (ditetradec-7-enoyl, n-C14:1) -> 2-Acyl-sn-glycero-3-phosphoglycerol (n-C14:1) + H+ + Tetradecenoate (n-C14:1)  (periplasm)
   Genes: TD01GL001207

146. Phosphatidylglycerol phosphate phosphatase (periplasm, n-C16:1) (PGPP161pp), EC 3.1.3.27
   H2O + Phosphatidylglycerophosphate (dihexadec-9-enoyl, n-C16:1) -> Phosphate + Phosphatidylglycerol (dihexadec-9-enoyl, n-C16:1)  (periplasm)
   Genes: TD01GL002569

147. Phospholipase A1 (phosphatidylglycerol, n-C16:1) (periplasm) (PLIPA1G161pp)
   H2O + Phosphatidylglycerol (dihexadec-9-enoyl, n-C16:1) -> 2-Acyl-sn-glycero-3-phosphoglycerol (n-C16:1) + H+ + Hexadecenoate (n-C16:1)  (periplasm)
   Genes: TD01GL001207

148. Phospholipase A2 (phosphatidylglycerol, n-C16:1) (periplasm) (PLIPA2G161pp)
   H2O + Phosphatidylglycerol (dihexadec-9-enoyl, n-C16:1) -> 1-Acyl-sn-glycero-3-phosphoglycerol (n-C16:1) + H+ + Hexadecenoate (n-C16:1)  (periplasm)
   Genes: TD01GL001207

149. Lysophospholipase L1 (2-acylglycerophosphoglycerol, n-C16:1) (periplasm) (LPLIPAL1G161pp)
   1-Acyl-sn-glycero-3-phosphoglycerol (n-C16:1) + H2O -> Glycerophosphoglycerol + H+ + Hexadecenoate (n-C16:1)  (periplasm)
   Genes: TD01GL002597

150. Phosphatidylglycerol phosphate phosphatase (periplasm, n-C18:1) (PGPP181pp), EC 3.1.3.27
   H2O + Phosphatidylglycerophosphate (dioctadec-11-enoyl, n-C18:1) -> Phosphate + Phosphatidylglycerol (dioctadec-11-enoyl, n-C18:1)  (periplasm)
   Genes: TD01GL002569

151. Phospholipase A2 (phosphatidylglycerol, n-C18:1) (periplasm) (PLIPA2G181pp)
   H2O + Phosphatidylglycerol (dioctadec-11-enoyl, n-C18:1) -> 1-Acyl-sn-glycero-3-phosphoglycerol (n-C18:1) + Octadecenoate (n-C18:1) + H+  (periplasm)
   Genes: TD01GL001207

152. Lysophospholipase L1 (2-acylglycerophosphoglycerol, n-C18:1) (periplasm) (LPLIPAL1G181pp)
   H2O + 1-Acyl-sn-glycero-3-phosphoglycerol (n-C18:1) -> Glycerophosphoglycerol + Octadecenoate (n-C18:1) + H+  (periplasm)
   Genes: TD01GL002597

153. Phospholipase A1 (phosphatidylglycerol, n-C18:1) (periplasm) (PLIPA1G181pp)
   H2O + Phosphatidylglycerol (dioctadec-11-enoyl, n-C18:1) -> 2-Acyl-sn-glycero-3-phosphoglycerol (n-C18:1) + Octadecenoate (n-C18:1) + H+  (periplasm)
   Genes: TD01GL001207

154. Phosphatidylglycerol phosphate phosphatase (periplasm, n-C14:0) (PGPP120pp), EC 3.1.3.27
   H2O + Phosphatidylglycerophosphate (didodecanoyl, n-C12:0) -> Phosphate + Phosphatidylglycerol (didodecanoyl, n-C12:0)  (periplasm)
   Genes: TD01GL002569

155. Phospholipase A1 (phosphatidylglycerol, n-C12:0) (periplasm) (PLIPA1G120pp)
   H2O + Phosphatidylglycerol (didodecanoyl, n-C12:0) -> 2-Acyl-sn-glycero-3-phosphoglycerol (n-C12:0) + H+ + Dodecanoate (n-C12:0)  (periplasm)
   Genes: TD01GL001207

156. Phospholipase A2 (phosphatidylglycerol, n-C12:0) (periplasm) (PLIPA2G120pp)
   H2O + Phosphatidylglycerol (didodecanoyl, n-C12:0) -> 1-Acyl-sn-glycero-3-phosphoglycerol (n-C12:0) + H+ + Dodecanoate (n-C12:0)  (periplasm)
   Genes: TD01GL001207

157. Lysophospholipase L1 (2-acylglycerophosphoglycerol, n-C12:0) (periplasm) (LPLIPAL1G120pp)
   H2O + 1-Acyl-sn-glycero-3-phosphoglycerol (n-C12:0) -> Glycerophosphoglycerol + H+ + Dodecanoate (n-C12:0)  (periplasm)
   Genes: TD01GL002597

158. Phosphatidylglycerol phosphate phosphatase (periplasm, n-C14:0) (PGPP140pp)
   H2O + Phosphatidylglycerophosphate (ditetradecanoyl, n-C14:0) -> Phosphate + Phosphatidylglycerol (ditetradecanoyl, n-C14:0)  (periplasm)
   Genes: TD01GL002569

159. Phospholipase A1 (phosphatidylglycerol, n-C14:0) (periplasm) (PLIPA1G140pp)
   H2O + Phosphatidylglycerol (ditetradecanoyl, n-C14:0) -> 2-Acyl-sn-glycero-3-phosphoglycerol (n-C14:0) + H+ + Tetradecanoate (n-C14:0)  (periplasm)
   Genes: TD01GL001207

160. Phospholipase A2 (phosphatidylglycerol, n-C14:0) (periplasm) (PLIPA2G140pp)
   H2O + Phosphatidylglycerol (ditetradecanoyl, n-C14:0) -> 1-Acyl-sn-glycero-3-phosphoglycerol (n-C14:0) + H+ + Tetradecanoate (n-C14:0)  (periplasm)
   Genes: TD01GL001207

161. Lysophospholipase L1 (2-acylglycerophosphoglycerol, n-C14:0) (periplasm) (LPLIPAL1G140pp)
   H2O + 1-Acyl-sn-glycero-3-phosphoglycerol (n-C14:0) -> Glycerophosphoglycerol + H+ + Tetradecanoate (n-C14:0)  (periplasm)
   Genes: TD01GL002597

162. Phosphatidylglycerol phosphate phosphatase (periplasm, n-C16:0) (PGPP160pp), EC 3.1.3.27
   Phosphatidylglycerophosphate (dihexadecanoyl, n-C16:0) + H2O -> Phosphate + Phosphatidylglycerol (dihexadecanoyl, n-C16:0)  (periplasm)
   Genes: TD01GL002569

163. Phospholipase A2 (phosphatidylglycerol, n-C16:0) (periplasm) (PLIPA2G160pp)
   H2O + Phosphatidylglycerol (dihexadecanoyl, n-C16:0) -> 1-Acyl-sn-glycero-3-phosphoglycerol (n-C16:0) + Hexadecanoate (n-C16:0) + H+  (periplasm)
   Genes: TD01GL001207

164. Lysophospholipase L1 (2-acylglycerophosphoglycerol, n-C16:0) (periplasm) (LPLIPAL1G160pp)
   H2O + 1-Acyl-sn-glycero-3-phosphoglycerol (n-C16:0) -> Glycerophosphoglycerol + Hexadecanoate (n-C16:0) + H+  (periplasm)
   Genes: TD01GL002597

165. Phospholipase A1 (phosphatidylglycerol, n-C16:0) (periplasm) (PLIPA1G160pp)
   H2O + Phosphatidylglycerol (dihexadecanoyl, n-C16:0) -> 2-Acyl-sn-glycero-3-phosphoglycerol (n-C16:0) + Hexadecanoate (n-C16:0) + H+  (periplasm)
   Genes: TD01GL001207

166. Diacylglycerol kinase (n-C16:1) (DAGK161)
   1,2-Diacyl-sn-glycerol (dihexadec-9-enoyl, n-C16:1) + ATP -> ADP + H+ + 1,2-dihexadec-9-enoyl-sn-glycerol 3-phosphate  (cytosol)
   Genes: TD01GL003137

167. Diacylglycerol kinase (n-C18:0) (DAGK180)
   1,2-Diacyl-sn-glycerol (dioctadecanoyl, n-C18:0) + ATP -> ADP + 1,2-dioctadecanoyl-sn-glycerol 3-phosphate + H+  (cytosol)
   Genes: TD01GL003137

168. Diacylglycerol kinase (n-C14:0) (DAGK140)
   1,2-Diacyl-sn-glycerol (ditetradecanoyl, n-C14:0) + ATP -> ADP + 1,2-ditetradecanoyl-sn-glycerol 3-phosphate + H+  (cytosol)
   Genes: TD01GL003137

169. Diacylglycerol kinase (n-C18:1) (DAGK181)
   1,2-Diacyl-sn-glycerol (dioctadec-11-enoyl, n-C18:1) + ATP -> ADP + H+ + 1,2-dioctadec-11-enoyl-sn-glycerol 3-phosphate  (cytosol)
   Genes: TD01GL003137

170. Diacylglycerol kinase (n-C12:0) (DAGK120)
   1,2-Diacyl-sn-glycerol (didodecanoyl, n-C12:0) + ATP -> ADP + H+ + 1,2-didodecanoyl-sn-glycerol 3-phosphate  (cytosol)
   Genes: TD01GL003137

171. Diacylglycerol kinase (n-C16:0) (DAGK160), EC 2.7.1.107
   1,2-Diacyl-sn-glycerol (dihexadecanoyl, n-C16:0) + ATP -> ADP + 1,2-dihexadecanoyl-sn-glycerol 3-phosphate + H+  (cytosol)
   Genes: TD01GL003137

172. Diacylglycerol kinase (n-C14:1) (DAGK141)
   1,2-Diacyl-sn-glycerol (ditetradec-7-enoyl, n-C14:1) + ATP -> ADP + H+ + 1,2-ditetradec-7-enoyl-sn-glycerol 3-phosphate  (cytosol)
   Genes: TD01GL003137

173. Phosphatidylserine decarboxylase (n-C14:0) (PSD140)
   H+ + Phosphatidylserine (ditetradecanoyl, n-C14:0) -> CO2 + Phosphatidylethanolamine (ditetradecanoyl, n-C14:0)  (cytosol)
   Genes: TD01GL002386

174. Phosphatidylserine decarboxylase (n-C18:0) (PSD180), EC 4.1.1.65
   Phosphatidylserine (dioctadecanoyl, n-C18:0) + H+ -> CO2 + Phosphatidylethanolamine (dioctadecanoyl, n-C18:0)  (cytosol)
   Genes: TD01GL002386

175. Phosphatidylserine decarboxylase (n-C18:1) (PSD181), EC 4.1.1.65
   H+ + Phosphatidylserine (dioctadec-11-enoyl, n-C18:1) -> CO2 + Phosphatidylethanolamine (dioctadec-11-enoyl, n-C18:1)  (cytosol)
   Genes: TD01GL002386

176. Phosphatidylserine decarboxylase (n-C12:0) (PSD120), EC 4.1.1.65
   H+ + Phosphatidylserine (didodecanoyl, n-C12:0) -> CO2 + Phosphatidylethanolamine (didodecanoyl, n-C12:0)  (cytosol)
   Genes: TD01GL002386

177. Phosphatidylserine decarboxylase (n-C14:1) (PSD141)
   H+ + Phosphatidylserine (ditetradec-7-enoyl, n-C14:1) -> CO2 + Phosphatidylethanolamine (ditetradec-7-enoyl, n-C14:1)  (cytosol)
   Genes: TD01GL002386